Cardiolipin Biosynthesis CL(12:0/14:1(11Z)/18:1(9Z)/28:0) (PW006523)

Organism: Saccharomyces cerevisiae S288C
Source: YMDB

Reactions of these enzymes among the pathway's metabolites
1. PA(12:0/14:1(11Z)) + Hydrogen Ion + Cytidine triphosphate => Pyrophosphate + CDP-DG(12:0/14:1(11Z)); enzyme: Phosphatidate cytidylyltransferase (CDS1), Phosphatidate cytidylyltransferase, mitochondrial (TAM41)
2. CDP-DG(12:0/14:1(11Z)) + Glycerol 3-phosphate => PGP(16:0/16:0) + Hydrogen Ion + Cytidine monophosphate; enzyme: CDP-diacylglycerol--glycerol-3-phosphate 3-phosphatidyltransferase (PGS1)
3. PGP(16:0/16:0) + water => phosphate + PG(16:0/16:0); enzyme: Phosphatidylglycerophosphatase GEP4, mitochondrial (GEP4)
4. PG(16:0/16:0) + CDP-DG(18:1(9Z)/28:0) => Cytidine monophosphate + Hydrogen Ion + CL(12:0/14:1(11Z)/18:1(9Z)/28:0); enzyme: Cardiolipin synthase (CRD1)
5. CL(12:0/14:1(11Z)/18:1(9Z)/28:0) => 1-MLCL(0:0/16:0/16:0/16:0); enzyme: Cld1p (N1P9W4)
6. 2-MLCL(16:0/16:0/16:0/0:0) => CL(12:0/14:1(11Z)/18:1(9Z)/28:0); enzyme: Taz1p (N1NWI7)

Proteins
Probable 1-acyl-sn-glycerol-3-phosphate acyltransferase (SLC1, YDL052C, P33333); Glycerol-3-phosphate O-acyltransferase 1 (GPT1, YBL011W, P32784); Glycerol-3-phosphate O-acyltransferase 2 (GPT2, YKR067W, P36148); Lysophospholipid acyltransferase (ALE1, YOR175C, Q08548); CDP-diacylglycerol--glycerol-3-phosphate 3-phosphatidyltransferase (PGS1, YCL004W, P25578); Phosphatidate cytidylyltransferase (CDS1, YBR029C, P38221); Cardiolipin synthase (CRD1, YDL142C, Q07560); Lipase 5 (TGL5, YOR081C, Q12043); Lipase 4 (TGL4, YKR089C, P36165); Phosphatidylglycerophosphatase GEP4, mitochondrial (GEP4, YHR100C, P38812); Taz1p (N1NWI7); Cld1p (N1P9W4); Mitochondrial distribution and morphology protein 35 (MDM35, YKL053C-A, O60200); Mitochondrial distribution and morphology protein 10 (MDM10, YAL010C, P18409); Maintenance of mitochondrial morphology protein 1 (MMM1, YLL006W, P41800); Mitochondrial distribution and morphology protein 34 (MDM34, YGL219C, P53083); Phosphatidate cytidylyltransferase, mitochondrial (TAM41, YGR046W, P53230); Protein UPS1, mitochondrial (UPS1, YLR193C, Q05776); Lysophosphatidic acid:oleoyl-CoA acyltransferase 1 (LOA1, YPR139C, Q06508); Mitochondrial distribution and morphology protein 12 (MDM12, YOL009C, Q92328)

Metabolites
Coenzyme A; Glycerol 3-phosphate; Pyrophosphate; LPA(16:0/0:0); Cytidine triphosphate; Palmityl-CoA; Dihydroxyacetone phosphate; Cytidine monophosphate; NADPH; NADP; hexadec-2-enoyl-CoA; palmitoyl-CoA; hydron; water; phosphate; PA(16:0/16:1(9Z)); CL(12:0/14:1(11Z)/18:1(9Z)/28:0); 1-MLCL(0:0/16:0/16:0/16:0); 2-MLCL(16:0/16:0/16:0/0:0); CDP-DG(12:0/14:1(11Z)); CDP-DG(18:1(9Z)/28:0); PA(12:0/14:1(11Z)); PGP(16:0/16:0); PG(16:0/16:0); Glycerone phosphate